Purine metabolism in Corynebacterium freiburgense DSM 45254
Subsystem of 1121360.3 (emmamglass/ProbioticsAndWomensHealth), a genome-scale metabolic model of Corynebacterium freiburgense DSM 45254. It holds 75 reactions and 83 genes.
The model file names no subsystems; reactions are grouped by the subsystem or pathway that their identifiers have in BiGG, VMH, KEGG or MetaCyc, so a group may be only a fragment of its pathway.
Gene identifiers with a prefix, such as caz:CARG_08185, appear to be sequence matches in KEGG and can belong to other species.

1. 2'-Deoxyguanosine 5'-diphosphate:oxidized-thioredoxin (rxn30429_c), EC 1.17.4.1
   GDP + trdrd <-> dGDP + H2O + trdox  (cytosol)
   Genes: caz:CARG_08185 or caqu:CAQU_10180 or pml:ATP_00187

2. dATP:pyruvate O2-phosphotransferase (rxn35430_c), EC 2.7.1.40
   Phosphoenolpyruvate + H+ + dGDP <-> Pyruvate + dGTP  (cytosol)
   Genes: cei:CEPID_11790 or mlp:MLM_2537 or cef:CE1989

3. GTP:pyruvate 2-O-phosphotransferase (rxn35442_c), EC 2.7.1.40
   Phosphoenolpyruvate + GDP + H+ <-> Pyruvate + GTP  (cytosol)
   Genes: cei:CEPID_11790 or mlp:MLM_2537 or cef:CE1989

4. dATP:pyruvate 2-O-phosphotransferase (rxn35439_c), EC 2.7.1.40
   Phosphoenolpyruvate + H+ + dADP <-> dATP + Pyruvate  (cytosol)
   Genes: cei:CEPID_11790 or mlp:MLM_2537 or cef:CE1989

5. Dadp Phosphotransferase (rxn31847_c), EC 2.7.4.6
   ATP + dADP <-> ADP + dATP  (cytosol)
   Genes: cdz:CD31A_1786

6. 2'-Deoxyguanosine 5'-triphosphate diphosphohydrolase (rxn32974_c), EC 3.6.1.-, 3.6.1.19
   dGTP + H2O -> dGMP + PPi + 2 H+  (cytosol)
   Genes: cdx:CDES_04755 or cst:CLOST_0588 or caz:CARG_01575

7. ATP:deoxyguanosine 5'-phosphotransferase (rxn01444_c), EC 2.7.1.113
   Deoxyguanosine + ATP <-> ADP + H+ + dGMP  (cytosol)
   Genes: rter:IDM49_03820

8. Dgmp Phosphotransferase (rxn32939_c), EC 2.7.4.12, 2.7.4.8
   ATP + H+ + dGMP <-> ADP + dGDP  (cytosol)
   Genes: cef:CE1726 or plak:A1s21155_03550 or aac:Aaci_0066

9. Dgdp Phosphotransferase (rxn33383_c), EC 2.7.4.6
   ATP + dGDP <-> ADP + dGTP  (cytosol)
   Genes: cdz:CD31A_1786

10. dGTP triphosphohydrolase (rxn01352_c), EC 3.1.5.1
   H2O + dGTP <-> Deoxyguanosine + H+ + Triphosphate  (cytosol)
   Genes: cei:CEPID_08875

11. 2'-Deoxyguanosine 5'-monophosphate phosphohydrolase (rxn32378_c), EC 3.1.3.5
   H2O + dGMP -> Phosphate + Deoxyguanosine  (cytosol)
   Genes: bih:BIP78_1623 or ibu:IB211_02953c

12. 2'-Deoxyadenosine 5'-diphosphate:oxidized-thioredoxin (rxn30428_c), EC 1.17.4.1
   ADP + trdrd <-> dADP + H2O + trdox  (cytosol)
   Genes: caz:CARG_08185 or caqu:CAQU_10180 or pml:ATP_00187

13. Atp:Damp Phosphotransferase (rxn32473_c), EC 2.7.4.11, 2.7.4.3
   dAMP + ATP + H+ <-> ADP + dADP  (cytosol)
   Genes: cei:CEPID_02135

14. Amp Phosphoribohydrolase (rxn15018_c), EC 3.2.2.4
   H2O + AMP <-> alpha-D-Ribose 5-phosphate + Adenine  (cytosol)
   Genes: pala:CO695_08310 or cted:CTEST_00420

15. ADENPRIBOSYLTRAN-RXN (rxn38024_c), EC 2.4.2.7, 2.4.2.8
   PRPP + Adenine -> PPi + AMP + H+  (cytosol)
   Genes: chm:B842_07380 or cei:CEPID_10815 or syf:Synpcc7942_2454

16. Purine Nucleoside Phosphorylase (rxn30188_c), EC 2.4.2.1
   Phosphate + Adenosine <-> Adenine + Ribose 1-phosphate  (cytosol)
   Genes: dco:SAMEA4475696_1018

17. Deoxyadenosine:orthophosphate ribosyltransferase (rxn01859_c), EC 2.4.2.1
   Adenine + deoxyribose-1-phosphate -> Phosphate + Deoxyadenosine  (cytosol)
   Genes: dco:SAMEA4475696_1018

18. Deoxyadenosine Aminohydrolase (rxn32204_c), EC 3.5.4.4
   Deoxyadenosine + H2O + H+ <-> Deoxyinosine + NH3  (cytosol)
   Genes: caz:CARG_07810

19. Inosine:Phosphate Alpha-D-Ribosyltransferase (rxn01358_c), EC 2.4.2.1, 2.4.2.15
   HYXN + Ribose 1-phosphate -> Phosphate + Inosine  (cytosol)
   Genes: dco:SAMEA4475696_1018

20. Adenosine Deaminase (rxn31942_c), EC 3.5.4.4
   Adenosine + H2O + H+ <-> Inosine + NH3  (cytosol)
   Genes: caz:CARG_07810

21. 5'-AMP nucleotidase (rxn30907_c), EC 3.1.3.5, 3.1.3.99
   H2O + IMP <-> Phosphate + Inosine  (cytosol)
   Genes: bih:BIP78_1623 or ibu:IB211_02953c

22. Xanthosine:Orthophosphate Ribosyltransferase (rxn33382_c), EC 2.4.2.-, 2.4.2.1
   XAN + Ribose 1-phosphate -> Xanthosine + Phosphate  (cytosol)
   Genes: dco:SAMEA4475696_1018

23. Purine Nucleoside Phosphorylase (rxn30189_c), EC 2.4.2.1, 2.4.2.15
   Guanine + Ribose 1-phosphate -> Guanosine + Phosphate  (cytosol)
   Genes: dco:SAMEA4475696_1018

24. 5'-AMP nucleotidase (rxn30908_c), EC 3.1.3.5
   H2O + GMP <-> Phosphate + Guanosine  (cytosol)
   Genes: bih:BIP78_1623 or ibu:IB211_02953c

25. GTP diphosphohydrolase (diphosphate-forming) (rxn33568_c), EC 3.6.1.19, 3.6.1.8
   GTP + H2O -> PPi + 2 H+ + GMP  (cytosol)
   Genes: cdx:CDES_04755 or cst:CLOST_0588 or caz:CARG_01575

26. Guanylate Kinase (rxn32176_c), EC 2.7.4.8
   ATP + H+ + GMP <-> ADP + GDP  (cytosol)
   Genes: cef:CE1726 or plak:A1s21155_03550 or aac:Aaci_0066

27. Adenylate Cyclase, Nucleus (rxn35429_c), EC 4.6.1.1
   ATP -> cAMP + PPi + H+  (cytosol)
   Genes: pser:ABRG53_f005 or noh:G5V57_33830 or lfs:HFV01_24045 or bof:FQV39_14950 or aba:Acid345_2395 or lua:D4A81_11835 or arp:NIES39_E02730 or cag:Cagg_1908 or emx:FKV68_21460 or caqu:CAQU_00965 or ter:Tery_3412

28. Guanylate Cyclase, Nucleus (rxn35443_c), EC 4.6.1.1, 4.6.1.2
   GTP -> cGMP + PPi + H+  (cytosol)
   Genes: pser:ABRG53_f005 or noh:G5V57_33830 or lfs:HFV01_24045 or bof:FQV39_14950 or aba:Acid345_2395 or lua:D4A81_11835 or arp:NIES39_E02730 or cag:Cagg_1908 or emx:FKV68_21460 or caqu:CAQU_00965 or ter:Tery_3412

29. 3.6.4.9-RXN (rxn38233_c), EC 3.6.1.15, 3.6.1.3, 3.6.1.5
   H2O + ATP -> ADP + Phosphate + H+  (cytosol)
   Genes: dge:Dgeo_2575 or cmq:B840_02390 or tmai:FVE67_00670 or cgl:NCgl0375 or aui:APT62_09485 or mhas:MHAS_02781

30. Diphosphate 5-Phospho-Alpha-D-Ribosyltransferase (rxn32386_c), EC 2.4.2.22, 2.4.2.7, 2.4.2.8
   PRPP + Guanine -> PPi + H+ + GMP  (cytosol)
   Genes: chm:B842_07380 or thd:BHV28_06110 or cei:CEPID_10815 or syf:Synpcc7942_2454

31. 1-(5'-Phosphoribosyl)-5-Amino-4-Imidazolecarboxamide:Pyrophosphate Phosphoribosyltransferase (rxn03039_c), EC 2.4.2.7
   5-Amino-4-imidazolecarboxyamide + PRPP -> AICAR + PPi + H+  (cytosol)
   Genes: chm:B842_07380 or syf:Synpcc7942_2454

32. 6-N-(1,2-Dicarboxyethyl)Amp Amp-Lyase (rxn35698_c), EC 4.3.2.2
   SAICAR <-> Fumarate + AICAR  (cytosol)
   Genes: cvt:B843_10955

33. 6-N-(1,2-dicarboxyethyl)AMP AMP-lyase (rxn27708_c), EC 4.3.2.2
   Adenylosuccinate <-> AMP + Fumarate  (cytosol)
   Genes: cvt:B843_10955

34. 10-Formyltetrahydrofolate:5'-phosphoribosyl-5-amino-4- (rxn27692_c), EC 2.1.2.3
   10-Formyltetrahydrofolate + AICAR <-> FAICAR + Tetrahydrofolate  (cytosol)
   Genes: cdb:CDBH8_0796

35. Phosphoribosylglycinamide Formyltransferase (rxn32750_c), EC 2.1.2.2
   10-Formyltetrahydrofolate + GAR <-> H+ + Tetrahydrofolate + N-Formyl-GAR  (cytosol)
   Genes: cxe:FOB82_04490 or cmv:CMUST_04900

36. Phosphoribosylformylglycinamidine Synthase (rxn32174_c), EC 6.3.5.3
   N-Formyl-GAR + H2O + ATP + L-Glutamine -> ADP + Phosphate + L-Glutamate + H+ + 5'-Phosphoribosylformylglycinamidine  (cytosol)
   Genes: opr:Ocepr_0685

37. Phosphoribosylformylglycinamidine Cyclo-Ligase (rxn32851_c), EC 6.3.3.1
   5'-Phosphoribosylformylglycinamidine + ATP <-> ADP + Phosphate + H+ + AIR  (cytosol)
   Genes: cei:CEPID_10410 or kbs:EPA93_31380

38. 5-Amino-1-(5-Phospho-D-Ribosyl)Imidazole:Carbon-Dioxide Ligase (Adp-Forming) (rxn05114_c), EC 6.3.4.18
   AIR + ATP + H2CO3 -> 5-phosphoribosyl-5-carboxyaminoimidazole + ADP + Phosphate + 2 H+  (cytosol)
   Genes: cmq:B840_02605

39. IMP 1,2-hydrolase (decyclizing) (rxn30710_c), EC 2.1.2.3, 3.5.4.10
   FAICAR -> H2O + IMP  (cytosol)
   Genes: cdb:CDBH8_0796

40. IMP dehydrogenase (rxn27944_c), EC 1.1.1.205
   H2O + NAD + IMP <-> NADH + H+ + XMP  (cytosol)
   Genes: caqu:CAQU_02300 or cau:Caur_0616 or chn:A605_02985

41. Gmp Synthetase (rxn27919_c), EC 6.3.4.1, 6.3.5.2
   XMP + ATP + NH3 -> GMP + PPi + AMP + 3 H+  (cytosol)
   Genes: caz:CARG_04980 or cted:CTEST_06975 or caqu:CAQU_02325

42. GMP synthase (rxn38134_c), EC 6.3.5.2
   H2O + ATP + L-Glutamine + XMP -> PPi + AMP + L-Glutamate + 3 H+ + GMP  (cytosol)
   Genes: caz:CARG_04980 or cted:CTEST_06975 or caqu:CAQU_02325

43. Xanthosine 5'-Phosphate Phosphohydrolase (rxn33762_c), EC 3.1.3.5
   H2O + XMP -> Phosphate + Xanthosine  (cytosol)
   Genes: bih:BIP78_1623 or ibu:IB211_02953c

44. ADENYLOSUCCINATE-SYNTHASE-RXN (rxn27686_c), EC 6.3.4.4
   GTP + L-Aspartate + IMP -> Adenylosuccinate + Phosphate + GDP + 2 H+  (cytosol)
   Genes: caz:CARG_08915

45. Adp-Ribose Pyrophosphatase (rxn28560_c), EC 3.6.1.-, 3.6.1.13, 3.6.1.21
   ADPribose + H2O -> AMP + 2 H+ + ribose-5-phosphate  (cytosol)
   Genes: mta:Moth_1504 or glu:F0M17_04070

46. Gtp Diphosphokinase (rxn33193_c), EC 2.7.6.5
   ATP + GTP <-> AMP + 2 H+ + Guanosine 5'-triphosphate,3'-diphosphate  (cytosol)
   Genes: cvt:B843_07725 or arm:ART_2273

47. Guanosine-5'-Triphosphate,3'-Diphosphate Pyrophosphatase (rxn33412_c), EC 3.6.1.11, 3.6.1.40
   Guanosine 5'-triphosphate,3'-diphosphate + H2O -> Phosphate + H+ + Guanosine 3',5'-bis(diphosphate)  (cytosol)
   Genes: caqu:CAQU_01360 or cmv:CMUST_05480 or ckp:ckrop_0553

48. Guanosine-3',5'-bis(diphosphate) 3'-pyrophosphohydrolase (rxn33062_c), EC 3.1.7.2
   Guanosine 3',5'-bis(diphosphate) + H2O -> PPi + GDP  (cytosol)
   Genes: ral:Rumal_2551 or cvt:B843_07725

49. P1,P4-Bis(5'-nucleosyl)-tetraphosphate nucleotidohydrolase (rxn02020_c), EC 3.6.1.17
   XppppX + H2O -> H+ + XMP + XTP  (cytosol)
   Genes: tth:TT_C1859 or ruk:A4V00_00475

50. XTP pyrophosphohydrolase (rxn01962_c), EC 3.6.1.-, 3.6.1.19, 3.6.1.66
   XTP + H2O -> PPi + 2 H+ + XMP  (cytosol)
   Genes: cdx:CDES_04755 or cst:CLOST_0588 or caz:CARG_01575

51. Bis(5'-Nucleosyl)-Tetraphosphatase (Asymmetrical) (rxn32324_c), EC 3.6.1.17
   GppppG + H2O -> GTP + H+ + GMP  (cytosol)
   Genes: tth:TT_C1859 or ruk:A4V00_00475

52. Guanine Deaminase (rxn33256_c), EC 3.5.4.3
   H2O + H+ + Guanine -> XAN + NH3  (cytosol)
   Genes: rru:Rru_A0650

53. Xmp:Pyrophosphate Phosphoribosyltransferase (rxn33365_c), EC 2.4.2.22, 2.4.2.8
   PRPP + XAN -> PPi + H+ + XMP  (cytosol)
   Genes: thd:BHV28_06110 or cei:CEPID_10815

54. Adenylokinase (rxn27685_c), EC 2.7.4.3
   ATP + AMP + H+ <-> 2 ADP  (cytosol)
   Genes: cei:CEPID_02135

55. Deoxyguanosine:orthophosphate ribosyltransferase (rxn01446_c), EC 2.4.2.1, 2.4.2.4
   deoxyribose-1-phosphate + Guanine -> Phosphate + Deoxyguanosine  (cytosol)
   Genes: dco:SAMEA4475696_1018

56. Deoxyinosine:orthophosphate ribosyltransferase (rxn01985_c), EC 2.4.2.1, 2.4.2.4
   HYXN + deoxyribose-1-phosphate -> Phosphate + Deoxyinosine  (cytosol)
   Genes: dco:SAMEA4475696_1018

57. Sulfate Adenylyltransferase (rxn33490_c), EC 2.7.7.4
   APS + PPi -> ATP + Sulfate  (cytosol)
   Genes: bbt:BBta_6984 or bra:BRADO1063 or mrm:A7982_04648 or ipo:Ilyop_2848 or xau:Xaut_1400

58. Adenylylsulfate Kinase (rxn27688_c), EC 2.7.1.25
   ATP + APS <-> 3-phosphoadenylylsulfate + ADP + H+  (cytosol)
   Genes: bbt:BBta_6984 or bra:BRADO1063 or mrm:A7982_04648 or ipo:Ilyop_2848 or xau:Xaut_1400

59. Phosphoribosylaminoimidazole-Succinocarboxamide Synthetase (rxn37546_c), EC 6.3.2.6
   5'-Phosphoribosyl-4-carboxy-5-aminoimidazole + ATP + L-Aspartate -> SAICAR + ADP + Phosphate + 2 H+  (cytosol)
   Genes: cei:CEPID_10505 or pra:PALO_01055

60. Allantoin Synthetase (rxn35436_c), EC 4.1.1.-
   5-Hydroxy-2-oxo-4-ureido-2,5-dihydro-1H-imidazole-5-carboxylate + H+ -> Allantoin + CO2  (cytosol)
   Genes: rxy:Rxyl_2841

61. 5-carboxyamino-1-(5-phospho-D-ribosyl)imidazole carboxymutase (rxn05115_c), EC 5.4.99.18
   5'-Phosphoribosyl-4-carboxy-5-aminoimidazole -> 5-phosphoribosyl-5-carboxyaminoimidazole + H+  (cytosol)
   Genes: cei:CEPID_03050

62. 5'-Nucleotidase (rxn31973_c), EC 3.1.3.5
   H2O + AMP -> Phosphate + Adenosine  (cytosol)
   Genes: bih:BIP78_1623 or ibu:IB211_02953c

63. 2'-Deoxyadenosine 5'-monophosphate phosphohydrolase (rxn33474_c), EC 3.1.3.5
   H2O + dAMP -> Phosphate + Deoxyadenosine  (cytosol)
   Genes: bih:BIP78_1623 or ibu:IB211_02953c

64. Hypoxanthine Phosphoribosyltransferase (rxn32969_c), EC 2.4.2.8
   PRPP + HYXN -> PPi + H+ + IMP  (cytosol)
   Genes: cei:CEPID_10815

65. APS:ATP adenylyltransferase (rxn35431_c), EC 2.7.7.53
   ATP + APS -> Sulfate + H+ + AppppA  (cytosol)
   Genes: cgx:SB89_08540 or mmal:CKJ54_13250

66. P1,P4-Bis(5'-Adenosyl)-Tetraphosphate Adenylohydrolase (rxn00133_c), EC 3.6.1.17, 3.6.1.61
   AppppA + H2O <-> ATP + AMP + H+  (cytosol)
   Genes: tth:TT_C1859 or ruk:A4V00_00475

67. ADP:ATP adenylyltransferase (rxn35428_c), EC 2.7.7.53
   ATP + ADP -> Phosphate + H+ + AppppA  (cytosol)
   Genes: cgx:SB89_08540 or mmal:CKJ54_13250

68. ATP:IDP phosphotransferase (rxn33573_c), EC 2.7.4.6
   IDP + ATP <-> ADP + ITP  (cytosol)
   Genes: cdz:CD31A_1786

69. Inosine 5'-triphosphate pyrophosphohydrolase (rxn32148_c), EC 3.6.1.-, 3.6.1.19, 3.6.1.8
   ITP + H2O -> IMP + PPi + 2 H+  (cytosol)
   Genes: cdx:CDES_04755 or cst:CLOST_0588 or caz:CARG_01575

70. ATP:ADP phosphatransferase (rxn14393_c)
   ->
   Genes: cdz:CD31A_1786 Closed in the default model.

71. Gdp Phosphotransferase (rxn33024_c), EC 2.7.4.6
   ATP + GDP <-> ADP + GTP  (cytosol)
   Genes: cdz:CD31A_1786

72. Atp:Didp Phosphotransferase (rxn02517_c), EC 2.7.4.6
   dIDP + ATP <-> dITP + ADP  (cytosol)
   Genes: cdz:CD31A_1786

73. 2'-Deoxyinosine-5'-triphosphate pyrophosphohydrolase (rxn02518_c), EC 3.6.1.-, 3.6.1.19
   dITP + H2O -> dIMP + PPi + 2 H+  (cytosol)
   Genes: cdx:CDES_04755 or cst:CLOST_0588 or caz:CARG_01575

74. Glutamine Ribosylpyrophosphate 5-Phosphate Amidotransferase (rxn28100_c), EC 2.4.2.14
   H2O + L-Glutamine + PRPP -> PPi + L-Glutamate + H+ + 5-Phosphoribosylamine  (cytosol)
   Genes: caqu:CAQU_10420

75. Phosphoribosylglycinamide Synthetase (rxn27916_c), EC 6.3.4.13
   5-Phosphoribosylamine + ATP + Glycine -> GAR + ADP + Phosphate + H+  (cytosol)
   Genes: cgs:C624_12770 or mtw:CQW49_04980